Lysine degradation in Bacteroides salanitronis (strain DSM 18170 / JCM 13567 / BL78)
Subsystem of Path2Models BMID000000141882, a genome-scale metabolic model of Bacteroides salanitronis (strain DSM 18170 / JCM 13567 / BL78). It holds 4 reactions and 2 genes.
The model assigns no subsystems; reactions are grouped by the KEGG pathway of their KEGG reaction, so a group may be only a fragment of its pathway. Arrows are two-way because the pipeline did not curate directions.

- H2O + L-saccharopine + NAD(+) ⇌ H(+) + NADH(2-) + 2-oxoglutarate + L-lysinium(1+) in the intracellular. N6-(L-1,3-Dicarboxypropyl)-L-lysine:NAD+ oxidoreductase (L-lysine-forming) (EC 1.5.1.7), encoded by Bacsa_1569.
- H2O + L-saccharopine + NADP(+) ⇌ H(+) + 2-oxoglutarate + NADPH + L-lysinium(1+) in the intracellular. N6-(L-1,3-Dicarboxypropyl)-L-lysine:NADP+ oxidoreductase (L-lysine-forming) (EC 1.5.1.7, 1.5.1.8), encoded by Bacsa_1569.
- H2O + L-saccharopine + NAD(+) ⇌ H(+) + NADH(2-) + allysine zwitterion + L-glutamate in the intracellular. N6-(L-1,3-Dicarboxypropyl)-L-lysine:NAD+ oxidoreductase (EC 1.5.1.9), encoded by MetaCyc_GHA0_1681_MONOMER.
- H2O + crotonoyl-CoA(4-) ⇌ (S)-3-hydroxybutanoyl-CoA(4-) in the intracellular. (S)-3-Hydroxybutanoyl-CoA hydro-lyase (EC 4.2.1.-, 4.2.1.116, 4.2.1.17, 4.2.1.55), no gene assigned.